. (ModelSEED/MicrobiomeNotebooks): Folate biosynthesis
Organism: Collinsella stercoris DSM 13279
13 reactions and 7 genes.
The model file names no subsystems; reactions are grouped by the subsystem or pathway that their identifiers have in BiGG, VMH, KEGG or MetaCyc, so a group may be only a fragment of its pathway.

reaction | equation | compartment | EC | gene rule | PMID
rxn00302_c0: GTP 8,9-hydrolase | H2O + GTP => Formamidopyrimidine nucleoside triphosphate | cytosol | 3.5.4.16 | NCAOKI_00455 | -
rxn03419_c0: formamidopyrimidine nucleoside triphosphate amidohydrolase | H2O + Formamidopyrimidine nucleoside triphosphate <=> Formate + H+ + 2,5-Diaminopyrimidine nucleoside triphosphate | cytosol | 3.5.4.16 | NCAOKI_00455 | -
rxn03421_c0: 2,5-Diaminopyrimidine nucleoside triphosphate mutase | 2,5-Diaminopyrimidine nucleoside triphosphate <=> 2,5-Diamino-6-(5'-triphosphoryl-3',4'-trihydroxy-2'-oxopentyl)- amino-4-oxopyrimidine | cytosol | 3.5.4.16 | NCAOKI_00455 or NCAOKI_07115 | -
rxn03174_c0: 2-Amino-4-hydroxy-6-(erythro-1,2,3-trihydroxypropyl) dihydropteridine triphosphate hydrolase | 2,5-Diamino-6-(5'-triphosphoryl-3',4'-trihydroxy-2'-oxopentyl)- amino-4-oxopyrimidine => H2O + 7,8-Dihydroneopterin 3'-triphosphate | cytosol | 3.5.4.16 | NCAOKI_00455 | -
rxn03167_c0: 2-Amino-4-hydroxy-6-(erythro-1,2,3-trihydroxypropyl) dihydropteridine triphosphate phosphohydrolase (alkaline optimum) | 3 H2O + 7,8-Dihydroneopterin 3'-triphosphate => 3 Phosphate + 3 H+ + Dihydroneopterin | cytosol | 3.1.3.1 | NCAOKI_02560 or NCAOKI_00420 | -
rxn02504_c0: 2-amino-4-hydroxy-6-(D-erythro-1,2,3-trihydroxypropyl)-7,8-dihydropteridine glycolaldehyde-lyase | Dihydroneopterin <=> Glycolaldehyde + 6-hydroxymethyl dihydropterin | cytosol | 4.1.2.25 | NCAOKI_00415 | -
rxn02503_c0: ATP:2-amino-4-hydroxy-6-hydroxymethyl-7,8-dihydropteridine 6'-pyrophosphotransferase | ATP + 6-hydroxymethyl dihydropterin => AMP + H+ + 2-Amino-4-hydroxy-6-hydroxymethyl-7-8-dihydropteridinediphosphate | cytosol | 2.7.6.3 | NCAOKI_03745 | -
rxn02201_c0: 2-amino-4-hydroxy-6-hydroxymethyl-7,8-dihydropteridine-diphosphate:4-aminobenzoate 2-amino-4-hydroxydihydropteridine-6-methenyltransferase | ABEE + 2-Amino-4-hydroxy-6-hydroxymethyl-7-8-dihydropteridinediphosphate => PPi + H+ + Dihydropteroate | cytosol | 2.5.1.15 | NCAOKI_03745 or NCAOKI_03745 | -
rxn02200_c0: 2-amino-4-hydroxy-6-hydroxymethyl-7,8-dihydropteridine:4-aminobenzoate 2-amino-4-hydroxydihydropteridine-6-methenyltransferase | ABEE + 6-hydroxymethyl dihydropterin <=> H2O + Dihydropteroate | cytosol | 2.5.1.15 | NCAOKI_03745 or NCAOKI_03745 | -
rxn01603_c0: 7,8-dihydropteroate:L-glutamate ligase (ADP-forming) | ATP + L-Glutamate + Dihydropteroate => ADP + Phosphate + H+ + Dihydrofolate | cytosol | 6.3.2.12, 6.3.2.17 | NCAOKI_10060 and NCAOKI_10060 | -
rxn01257_c0: chorismate:L-glutamine aminotransferase | L-Glutamine + Chorismate => L-Glutamate + ADC | cytosol | 2.6.1.85 | - | -
rxn00689_c0: Tetrahydrofolate:L-glutamate gamma-ligase (ADP-forming) | ATP + L-Glutamate + Tetrahydrofolate => ADP + Phosphate + H+ + THF-L-glutamate | cytosol | 6.3.2.17 | NCAOKI_10060 | -
rxn03841_c0: 4-amino-4-deoxychorismate pyruvate-lyase | ADC => Pyruvate + H+ + ABEE | cytosol | 4.1.3.38 | - | -